Alanine, aspartate and glutamate metabolism in Fretibacterium fastidiosum
Subsystem of 651822.3 (emmamglass/ProbioticsAndWomensHealth), a genome-scale metabolic model of Fretibacterium fastidiosum. It holds 17 reactions and 20 genes.
The model file names no subsystems; reactions are grouped by the subsystem or pathway that their identifiers have in BiGG, VMH, KEGG or MetaCyc, so a group may be only a fragment of its pathway.
Gene identifiers with a prefix, such as cpor:BED41_15885, appear to be sequence matches in KEGG and can belong to other species.

1. 2-Oxosuccinamate amidohydrolase, EC 3.5.1.-, 3.5.1.3
   2-Oxosuccinamate + H2O <-> NH3 + Oxaloacetate  (cytosol)
   Genes: cpor:BED41_15885 or fva:FV113G1_01740

2. 2-oxoglutarate-glutamate aminotransferase, EC 2.6.1.1
   L-Aspartate + 2-Oxoglutarate <-> Oxaloacetate + L-Glutamate  (cytosol)
   Genes: aco:Amico_0368 or tro:trd_1303 or phar:NCTC13077_00461

3. Glucosamine--Fructose-6-Phosphate Aminotransferase (Isomerizing), EC 2.6.1.16
   L-Glutamine + D-fructose-6-phosphate <-> D-Glucosamine phosphate + L-Glutamate  (cytosol)
   Genes: rum:CK1_11840

4. L-Glutamate:NAD+ oxidoreductase (deaminating), EC 1.4.1.2, 1.4.1.3, 1.4.1.4
   H2O + NAD + L-Glutamate <-> NADH + NH3 + 2-Oxoglutarate + H+  (cytosol)
   Genes: sbr:SY1_14370

5. GOGAT, EC 1.4.1.13
   NADP + 2 L-Glutamate <-> NADPH + 2-Oxoglutarate + L-Glutamine + H+  (cytosol)
   Genes: dor:Desor_1274 or alq:C7Y71_011710 or tde:TDE0407

6. Glutamate Dehydrogenase 2, EC 1.4.1.3, 1.4.1.4
   H2O + NADP + L-Glutamate <-> NADPH + NH3 + 2-Oxoglutarate + H+  (cytosol)
   Genes: dor:Desor_1274 or alq:C7Y71_011710 or tde:TDE0407

7. 2-Oxoglutaramate amidohydrolase, EC 3.5.1.-, 3.5.1.111, 3.5.1.3
   2-Oxoglutaramate + H2O <-> NH3 + 2-Oxoglutarate  (cytosol)
   Genes: cpor:BED41_15885 or fva:FV113G1_01740

8. ALT, EC 2.6.1.2
   2-Oxoglutarate + L-Alanine <-> Pyruvate + L-Glutamate  (cytosol)
   Genes: lhk:LHK_02491

9. L-Alanine:NAD+ oxidoreductase (deaminating), EC 1.4.1.1
   H2O + NAD + L-Alanine <-> NADH + NH3 + Pyruvate + H+  (cytosol)
   Genes: sbr:SY1_24010

10. Alanine--Glyoxylate Aminotransferase, EC 2.6.1.44
   L-Alanine + Glyoxalate <-> Pyruvate + Glycine  (cytosol)
   Genes: pcl:Pcal_1612

11. Glutamate-Ammonia Ligase, EC 6.3.1.2
   ATP + NH3 + L-Glutamate -> ADP + Phosphate + L-Glutamine + H+  (cytosol)
   Genes: sbr:SY1_23590

12. GLUN, EC 3.5.1.2, 3.5.1.38, 6.3.5.4
   H2O + L-Glutamine -> NH3 + L-Glutamate  (cytosol)
   Genes: haxi:HAALTHF_04080n

13. 1-Pyrroline-5-Carboxylate Dehydrogenase, EC 1.5.1.12
   2 H2O + NAD + 1-Pyrroline-5-carboxylate <-> NADH + L-Glutamate + H+  (cytosol)

14. AS, EC 6.3.5.4
   H2O + ATP + L-Aspartate + L-Glutamine -> PPi + AMP + L-Glutamate + 2 H+ + L-Asparagine  (cytosol)
   Genes: mpz:Marpi_1259

15. ASNN, EC 3.5.1.1, 3.5.1.38
   L-Asparagine + H2O -> NH3 + L-Aspartate  (cytosol)
   Genes: sbr:SY1_22370 or tai:Taci_0597

16. Aspartate Racemase, EC 5.1.1.13
   L-Aspartate <-> D-Aspartate  (cytosol)
   Genes: sbr:SY1_05350

17. 2-(Nomega-L-arginino)succinate arginine-lyase (fumarate-forming), EC 4.3.2.1
   L-Argininosuccinate <-> L-Arginine + Fumarate  (cytosol)
   Genes: sbr:SY1_00810

Genes: haxi:HAALTHF_04080n, aco:Amico_0368, tro:trd_1303, phar:NCTC13077_00461, rum:CK1_11840, sbr:SY1_14370, sbr:SY1_23590, dor:Desor_1274, alq:C7Y71_011710, tde:TDE0407, sbr:SY1_05350, cpor:BED41_15885, fva:FV113G1_01740, sbr:SY1_22370, tai:Taci_0597, lhk:LHK_02491, mpz:Marpi_1259, sbr:SY1_24010, sbr:SY1_00810, pcl:Pcal_1612